One subsystem of CHOtestFastaAA_SEED_model (natJimenez/eukaryo_methods), a genome-scale metabolic model of an organism or community that the file does not name: 16 reactions and 22 genes.
The model file names no subsystems; reactions are grouped by the subsystem or pathway that their identifiers have in BiGG, VMH, KEGG or MetaCyc, so a group may be only a fragment of its pathway.

reaction | equation | compartment | EC | gene rule | PMID
(S)-malate:NAD+ oxidoreductase | NAD + L-Malate ⇌ NADH + Oxaloacetate + H+ | cytosol_0 | 1.1.1.299, 1.1.1.37 | EGW01835.1 or EGW04520.1 or EGW00358.1 or EGV97154.1 or EGV91660.1 | -
acetyl CoA oxaloacetate C acetyltransferase pro S carboxymethyl forming ADP phosphorylating | ATP + CoA + Citrate ⇌ ADP + Phosphate + Acetyl-CoA + Oxaloacetate | cytosol_0 | 2.3.3.8 | EGW08028.1 or (EGW08585.1 or EGW13022.1) | -
(S)-malate:NAD+ oxidoreductase | NAD + L-Malate ⇌ NADH + Oxaloacetate + H+ | stroma_0 | 1.1.1.299, 1.1.1.37 | EGW00358.1 or EGV91660.1 or EGV97154.1 or EGW04520.1 or EGW01835.1 | -
(S)-malate:NAD+ oxidoreductase | NAD + L-Malate ⇌ NADH + Oxaloacetate + H+ | mitochondria_0 | 1.1.1.299, 1.1.1.37 | EGV91660.1 or EGW00358.1 or EGV97154.1 or EGW04520.1 or EGW01835.1 | -
citrate condensing enzyme m0 | H2O + Acetyl-CoA + Oxaloacetate → CoA + H+ + Citrate | mitochondria_0 | 2.3.3.1, 2.3.3.16, 2.3.3.3 | EGW12503.1 or EGV96693.1 | -
citrate hydro lyase cis aconitate forming m0 | Citrate ⇌ H2O + cis-Aconitate | mitochondria_0 | 4.2.1.3, 4.2.1.4 | EGW09817.1 or EGW10392.1 or EGW00397.1 or EGV97063.1 | -
isocitrate hydro lyase cis aconitate forming m0 | D-threo-Isocitric acid ⇌ H2O + cis-Aconitate | mitochondria_0 | 4.2.1.3 | EGW09817.1 or EGV97063.1 or EGW10392.1 or EGW00397.1 | -
(S)-malate:NAD+ oxidoreductase | NAD + L-Malate ⇌ NADH + Oxaloacetate + H+ | peroxisome_0 | 1.1.1.299, 1.1.1.37 | EGW01835.1 or EGW04520.1 or EGW00358.1 or EGV91660.1 or EGV97154.1 | -
citrate condensing enzyme x0 | H2O + Acetyl-CoA + Oxaloacetate → CoA + H+ + Citrate | peroxisome_0 | 2.3.3.1, 2.3.3.16, 2.3.3.3 | EGV96693.1 or EGW12503.1 | -
Succinate:CoA ligase (ADP-forming) | ATP + CoA + Succinate ⇌ ADP + Phosphate + Succinyl-CoA | mitochondria_0 | 6.2.1.5 | EGV93208.1 or (EGV97739.1 or EGV97135.1) | -
S malate hydro lyase fumarate forming m0 | L-Malate ⇌ H2O + Fumarate | mitochondria_0 | 4.2.1.2 | EGW05762.1 | -
citrate hydro lyase cis aconitate forming | Citrate ⇌ H2O + cis-Aconitate | cytosol_0 | 4.2.1.3, 4.2.1.4 | EGW09817.1 or EGV97063.1 or EGW10392.1 or EGW00397.1 | -
isocitrate hydro lyase cis aconitate forming | D-threo-Isocitric acid ⇌ H2O + cis-Aconitate | cytosol_0 | 4.2.1.3 | EGW09817.1 or EGW10392.1 or EGW00397.1 or EGV97063.1 | -
citrate hydro lyase cis aconitate forming d0 | Citrate ⇌ H2O + cis-Aconitate | stroma_0 | 4.2.1.3, 4.2.1.4 | EGW09817.1 or EGV97063.1 or EGW10392.1 or EGW00397.1 | -
isocitrate hydro lyase cis aconitate forming d0 | D-threo-Isocitric acid ⇌ H2O + cis-Aconitate | stroma_0 | 4.2.1.3 | EGW09817.1 or EGW10392.1 or EGW00397.1 or EGV97063.1 | -
Isocitrate NAD plus oxidoreductase decarboxylating m0 | NAD + D-threo-Isocitric acid → NADH + CO2 + 2-Oxoglutarate | mitochondria_0 | 1.1.1.286, 1.1.1.41 | EGV92096.1 or EGW14347.1 or EGW03747.1 or EGV92442.1 | -

Subsystem: Citrate cycle (TCA cycle)